895_or_mb1_mdr_rdr_dp_mb2_lib_bz_fix (JorgeAEP/JorgeEspejel_MasterThesis): Methionine Metabolism
Organism: an organism or community that the file does not name
19 reactions and 21 genes.
The model file names no subsystems; reactions are grouped by the subsystem or pathway that their identifiers have in BiGG, VMH, KEGG or MetaCyc, so a group may be only a fragment of its pathway.

1. Cystathionine b-lyase, EC 4.4.1.8
   L-Cystathionine + H2O => L-Homocysteine + Ammonium + Pyruvate  (cytosol)
   Genes: OKGECE_03663

2. Adenosylhomocysteinase, EC 3.3.1.1
   S-Adenosyl-L-homocysteine + H2O <=> Adenosine + L-Homocysteine  (cytosol)
   Genes: OKGECE_01240

3. Homocysteine S-methyltransferase, EC 2.1.1.10
   S-Adenosyl-L-methionine + L-Homocysteine => S-Adenosyl-L-homocysteine + H+ + L-Methionine  (cytosol)
   Genes: OKGECE_02042

4. S-adenosylhomocysteine nucleosidase, EC 3.2.2.9
   S-Adenosyl-L-homocysteine + H2O => Adenine + S-Ribosyl-L-homocysteine  (cytosol)
   Genes: OKGECE_00624

5. S-ribosylhomocysteine cleavage enzyme, EC 4.4.1.21
   S-Ribosyl-L-homocysteine => 4,5-dihydroxy-2,3-pentanedione + L-Homocysteine  (cytosol)

6. 4,5-dihydroxy-2,3-pentanedione cyclization (spontaneous)
   4,5-dihydroxy-2,3-pentanedione => (2R,4S)-2-methyl-2,4-dihydroxydihydrofuran-3-one  (cytosol)
   Genes: none (spontaneous)

7. (2R,4S)-2-methyl-2,3,3,4-tetrahydroxytetrahydrofuran synthesis (spontaneous)
   H2O + (2R,4S)-2-methyl-2,4-dihydroxydihydrofuran-3-one => (2R,4S)-2-methyl-2,3,3,4-tetrahydroxytetrahydrofuran  (cytosol)
   Genes: none (spontaneous)

8. Methionine synthase, EC 2.1.1.13
   5-Methyltetrahydrofolate + L-Homocysteine => H+ + L-Methionine + 5,6,7,8-Tetrahydrofolate  (cytosol)
   Genes: OKGECE_00923 or OKGECE_02402

9. Methionine adenosyltransferase, EC 2.5.1.6
   ATP + H2O + L-Methionine => S-Adenosyl-L-methionine + Phosphate + Diphosphate  (cytosol)
   Genes: OKGECE_00437

10. Cytosine 5 methyltransferase, EC 2.1.1.37
   S-Adenosyl-L-methionine + Cytosine <=> 5-Methylcytosine + S-Adenosyl-L-homocysteine + H+  (cytosol)
   Genes: OKGECE_00320

11. Methionine g lyase, EC 4.4.1.11
   H2O + L-Methionine => 2-Oxobutanoate + Methanethiol + Ammonium  (cytosol)
   Genes: OKGECE_03197

12. Methionine oxidation (spontaneous)
   Hydrogen peroxide + L-Methionine => H2O + L-Methionine Sulfoxide  (cytosol)
   Genes: none (spontaneous)

13. L-methionine-S-oxide reductase, EC 1.8.4.13, 1.8.4.14
   L-Methionine Sulfoxide + Reduced thioredoxin => H2O + L-Methionine + Oxidized thioredoxin  (cytosol)
   Genes: OKGECE_00943 or OKGECE_01247 or OKGECE_01496 or OKGECE_02739 or OKGECE_03539 or OKGECE_03671 or (OKGECE_00943 and OKGECE_01247) or (OKGECE_00943 and OKGECE_03671) or (OKGECE_01247 and OKGECE_02739) or (OKGECE_01496 and OKGECE_02739) or (OKGECE_02739 and OKGECE_03413)

14. Methionine oxidation 2 (spontaneous)
   Hydrogen peroxide + L-Methionine => H2O + L-methionine-R-sulfoxide  (cytosol)
   Genes: none (spontaneous)

15. L-methionine-R-sulfoxide reductase, EC 1.8.4.14
   L-methionine-R-sulfoxide + Reduced thioredoxin => H2O + L-Methionine + Oxidized thioredoxin  (cytosol)
   Genes: OKGECE_00943 or OKGECE_01247 or OKGECE_01496 or OKGECE_02981 or OKGECE_03539 or OKGECE_03671 or (OKGECE_00943 and OKGECE_01247) or (OKGECE_00943 and OKGECE_03671) or (OKGECE_01247 and OKGECE_02981) or (OKGECE_01496 and OKGECE_02981) or (OKGECE_02981 and OKGECE_03413)

16. MS_1
   L-Homocysteine + 5 Methyltetrahydropteroyltri L glutamate C25H36N8O12 <=> Tetrahydropteroyltri L glutamate C24H34N8O12 + L-Methionine  (cytosol)
   Genes: OKGECE_02423

17. O succinylhomoserine lyase  H2S, EC 2.5.1.-, 2.5.1.48
   Hydrogen sulfide + O-Succinyl-L-homoserine <=> L-Homocysteine + Succinate + H+  (cytosol)
   Genes: OKGECE_01990

18. Homoserine O trans acetylase, EC 2.3.1.31
   Acetyl-CoA + L-Homoserine => O Acetyl L homoserine + Coenzyme A  (cytosol)
   Genes: OKGECE_02975 or (OKGECE_02974 and OKGECE_02975)

19. O acetylhomoserine  thiol  lyase, EC 2.5.1.49
   O Acetyl L homoserine + Hydrogen sulfide => Acetate + H+ + L-Homocysteine  (cytosol)
   Genes: OKGECE_01990

Genes: OKGECE_00624, OKGECE_01240, OKGECE_01990, OKGECE_03663, OKGECE_00320, OKGECE_02042, OKGECE_02975, OKGECE_02974, OKGECE_00437, OKGECE_03197, OKGECE_00923, OKGECE_02402, OKGECE_00943, OKGECE_01247, OKGECE_01496, OKGECE_02739, OKGECE_03539, OKGECE_03671, OKGECE_03413, OKGECE_02981, OKGECE_02423